KBase model GCF_000195315.1: Exchange and demand reactions
Organism: Coriobacterium glomerans PW2
75 reactions.

Boundary reactions, extracellular space, leaves the system: CELB; Gly-Gln; CO2; L-Arginine; Gly-Tyr; Gly-Phe; Riboflavin; Ornithine; ala-L-asp-L; Thyminose; Gly-Cys; Gly-Leu; ala-L-glu-L; Nitrate; D-Methionine; Salicin; Sorbitol; Dulcose; L-Isoleucine; D-Mannose; Hg2+; gly-glu-L; D-Mannitol; Sucrose; met-L-ala-L; Maltose; HYXN; L-methionine R-oxide; Ala-His; Ursin; Xylose; Gly-Met; Taurine; L-Leucine; Cys-Gly; ala-L-Thr-L; D-Ribose; Ala-Gln; Cd2+; L-Valine; gly-pro-L; L-alanylglycine; Ala-Leu; gly-asn-L; L-Methionine S-oxide; LACT; GLUM; gly-asp-L; L-Arabinose; Pb; N-Acetyl-D-glucosamine; TRHL; L-Methionine; 2-keto-3-deoxygluconate; D-Fructose; Allantoin.

Boundary reactions, extracellular space, both ways: Fe2+; Co2+; Zn2+; Mg; Cl-; Mn2+; fe3; D-Glucose; NH3; Phosphate; Ca2+; K+; O2; H+; H2O; Cu2+; Sulfate.

Boundary reactions, cytosol, leaves the system: glycogen(n-1); Biomass.